Phenylalanine, tyrosine and tryptophan biosynthesis in Alistipes shahii (metagenomic species pangenome msp_0196)
Subsystem of Gut microbiome atlas model msp_0196, a genome-scale metabolic model of Alistipes shahii (metagenomic species pangenome msp_0196). It holds 13 reactions.
The model file names no subsystems; reactions are grouped by the subsystem or pathway that their identifiers have in BiGG, VMH, KEGG or MetaCyc, so a group may be only a fragment of its pathway.

reaction | equation | compartment | EC | gene rule | PMID
L-Serine hydro-lyase (adding indoleglycerol-phosphate) | L-Serine + indol → H2O + L-Tryptophan | cytosol | 4.2.1.20 | - | -
L-Arogenate hydro-lyase (decarboxylating) | H+ + Pretyrosine → H2O + CO2 + L-Phenylalanine | cytosol | 4.2.1.51, 4.2.1.91 | - | -
Phosphoenolpyruvate:D-erythrose-4-phosphate | H2O + Phosphoenolpyruvate + D-Erythrose4-phosphate → Phosphate + H+ + DAHP | cytosol | 2.5.1.54, 4.1.2.15 | - | -
2-Dehydro-3-deoxy-D-arabino-heptonate 7-phosphate phosphate-lyase | DAHP → Phosphate + H+ + 5-Dehydroquinate | cytosol | 4.2.3.4, 4.6.1.3 | - | -
3-Dehydroquinate hydro-lyase | 5-Dehydroquinate → H2O + 3-Dehydroshikimate | cytosol | 4.2.1.10 | - | -
Shikimate:NADP+ 5-oxidoreductase | NADP + Shikimate ⇌ NADPH + H+ + 3-Dehydroshikimate | cytosol | 1.1.1.25, 1.1.1.282 | - | -
(1S,2R)-1-C-(indol-3-yl)glycerol 3-phosphate | Glyceraldehyde3-phosphate + indol → Indoleglycerol phosphate | cytosol | 4.1.2.8, 4.2.1.20 | - | -
ATP:shikimate 3-phosphotransferase | ATP + Shikimate → ADP + 3-phosphoshikimate | cytosol | 2.7.1.71 | - | -
Phosphoenolpyruvate:3-phosphoshikimate | Phosphoenolpyruvate + 3-phosphoshikimate ⇌ Phosphate + H+ + 5-O--1-Carboxyvinyl-3-phosphoshikimate | cytosol | 2.5.1.19 | - | -
5-O-(1-Carboxyvinyl)-3-phosphoshikimate phosphate-lyase | 5-O--1-Carboxyvinyl-3-phosphoshikimate → Phosphate + H+ + Chorismate | cytosol | 4.2.3.5 | - | -
Chorismate pyruvatemutase | Chorismate → Prephenate | cytosol | 5.4.99.5 | - | -
Prephenate hydro-lyase (decarboxylating) | H+ + Prephenate → H2O + CO2 + Phenylpyruvate | cytosol | 4.2.1.51, 4.2.1.91 | - | -
Prephenate:NAD+ oxidoreductase(decarboxylating) | NAD + Prephenate → NADH + CO2 + p-hydroxyphenylpyruvate | cytosol | 1.3.1.12, 1.3.1.43, 1.3.1.52 | - | -